Pathway: Microbial metabolism in diverse environments - Yersinia pestis D182038 (part 1 of 2)
KEGG pathway ypx01120
Organism: Yersinia pestis D182038 (Prokaryotes > Bacteria > Enterobacteria > Yersinia)
The steps and any description are KEGG's general ones. This genome's genes are matched to them by orthology.
Class: Pathway map

## Pentose phosphate pathway, oxidative phase, glucose-6P => ribulose-5P (module M00006, complete in this genome)
1. beta-D-Glucose 6-phosphate <=> D-Glucono-1,5-lactone 6-phosphate. beta-D-Glucose 6-phosphate + NADP+ <=> D-Glucono-1,5-lactone 6-phosphate + NADPH + H+ (R02736, EC 1.1.1.363, 1.1.1.49). Catalysed by glucose-6-phosphate 1-dehydrogenase: zwf (YPD8_1724). Alternatively: beta-D-Glucose 6-phosphate + NAD+ <=> D-Glucono-1,5-lactone 6-phosphate + NADH + H+ (R10907, EC 1.1.1.363). Catalysed by glucose-6-phosphate 1-dehydrogenase: zwf.
2. D-Glucono-1,5-lactone 6-phosphate <=> 6-Phospho-D-gluconate. D-Glucono-1,5-lactone 6-phosphate + H2O <=> 6-Phospho-D-gluconate (R02035, EC 3.1.1.31). Catalysed by 6-phosphogluconolactonase: YPD8_1128.
3. 6-Phospho-D-gluconate <=> D-Ribulose 5-phosphate. 6-Phospho-D-gluconate + NADP+ <=> D-Ribulose 5-phosphate + CO2 + NADPH + H+ (R01528, EC 1.1.1.44). Catalysed by 6-phosphogluconate dehydrogenase: gnd (YPD8_1575). Alternatively: 6-Phospho-D-gluconate + NAD+ <=> D-Ribulose 5-phosphate + CO2 + NADH + H+ (R10221, EC 1.1.1.343). Catalysed by 6-phosphogluconate dehydrogenase: gnd.

## Pentose phosphate pathway, non-oxidative phase, fructose-6P => ribose-5P (module M00007, complete in this genome)
1. D-Fructose 6-phosphate + D-Glyceraldehyde 3-phosphate <=> D-Erythrose 4-phosphate + D-Xylulose 5-phosphate (R01067, EC 2.2.1.1). Catalysed by transketolase: tktA (YPD8_0752), YPD8_2900, YPD8_2901.
2. D-Erythrose 4-phosphate + D-Fructose 6-phosphate <=> Sedoheptulose 7-phosphate + D-Glyceraldehyde 3-phosphate. Sedoheptulose 7-phosphate + D-Glyceraldehyde 3-phosphate <=> D-Erythrose 4-phosphate + D-Fructose 6-phosphate (R08575, EC 2.2.1.2). Catalysed by transaldolase: talB (YPD8_0403).
3. Sedoheptulose 7-phosphate + D-Glyceraldehyde 3-phosphate <=> D-Ribose 5-phosphate + D-Xylulose 5-phosphate (R01641, EC 2.2.1.1). Catalysed by transketolase: tktA, YPD8_2900, YPD8_2901.
4. D-Xylulose 5-phosphate <=> D-Ribulose 5-phosphate. D-Ribulose 5-phosphate <=> D-Xylulose 5-phosphate (R01529, EC 5.1.3.1). Catalysed by ribulose-phosphate 3-epimerase: rpe (YPD8_0142).
5. D-Ribulose 5-phosphate <=> D-Ribose 5-phosphate. D-Ribose 5-phosphate <=> D-Ribulose 5-phosphate (R01056, EC 5.3.1.6). Catalysed by ribose 5-phosphate isomerase A: rpiA (YPD8_0761), rpiA (YPD8_1003); ribose 5-phosphate isomerase B: rpiB (YPD8_2936).

## Homoprotocatechuate degradation, homoprotocatechuate => 2-oxohept-3-enedioate (module M00533, complete in this genome)
1. 3,4-Dihydroxyphenylacetate <=> 2-Hydroxy-5-carboxymethylmuconate semialdehyde. 3,4-Dihydroxyphenylacetate + Oxygen <=> 2-Hydroxy-5-carboxymethylmuconate semialdehyde (R03303, EC 1.13.11.15). Catalysed by 3,4-dihydroxyphenylacetate 2,3-dioxygenase: hpaD (YPD8_1992).
2. 2-Hydroxy-5-carboxymethylmuconate semialdehyde <=> 5-Carboxymethyl-2-hydroxymuconate. 2-Hydroxy-5-carboxymethylmuconate semialdehyde + NAD+ + H2O <=> 5-Carboxymethyl-2-hydroxymuconate + NADH + H+ (R04418, EC 1.2.1.60). Catalysed by 5-carboxymethyl-2-hydroxymuconic-semialdehyde dehydrogenase: hpaE (YPD8_1993).
3. 5-Carboxymethyl-2-hydroxymuconate <=> 5-Carboxy-2-oxohept-3-enedioate (R04379, EC 5.3.3.10). Catalysed by 5-carboxymethyl-2-hydroxymuconate isomerase: hpaF (YPD8_1991).
4. 5-Carboxy-2-oxohept-3-enedioate <=> 2-Hydroxyhepta-2,4-dienedioate. 5-Carboxy-2-oxohept-3-enedioate <=> 2-Hydroxyhepta-2,4-dienedioate + CO2 (R04380, EC 4.1.1.68). Catalysed by 5-oxopent-3-ene-1,2,5-tricarboxylate decarboxylase / 2-hydroxyhepta-2,4-diene-1,7-dioate isomerase: YPD8_1994, YPD8_1995.
5. 2-Hydroxyhepta-2,4-dienedioate <=> 2-Oxohept-3-enedioate. 2-Oxohept-3-enedioate <=> 2-Hydroxyhepta-2,4-dienedioate (R04134, EC 5.3.3.-). Catalysed by 5-oxopent-3-ene-1,2,5-tricarboxylate decarboxylase / 2-hydroxyhepta-2,4-diene-1,7-dioate isomerase: YPD8_1994, YPD8_1995.

## Galacturonate degradation, bacteria, galacturonate => pyruvate + glyceraldehyde-3P (module M00631, complete in this genome)
1. D-Galacturonate <=> D-Tagaturonate (R01983, EC 5.3.1.12). Catalysed by glucuronate isomerase: uxaC (YPD8_0509).
2. D-Tagaturonate <=> D-Altronate. D-Altronate + NAD+ <=> D-Tagaturonate + NADH + H+ (R02555, EC 1.1.1.58). Catalysed by tagaturonate reductase: uxaB (YPD8_0510).
3. D-Altronate <=> 2-Dehydro-3-deoxy-D-gluconate. D-Altronate <=> 2-Dehydro-3-deoxy-D-gluconate + H2O (R01540, EC 4.2.1.7). Catalysed by altronate hydrolase: uxaA (YPD8_0511).
4. 2-Dehydro-3-deoxy-D-gluconate <=> 2-Dehydro-3-deoxy-6-phospho-D-gluconate. ATP + 2-Dehydro-3-deoxy-D-gluconate <=> ADP + 2-Dehydro-3-deoxy-6-phospho-D-gluconate (R01541, EC 2.7.1.45). Catalysed by 2-dehydro-3-deoxygluconokinase: kdgK (YPD8_3516).
5. 2-Dehydro-3-deoxy-6-phospho-D-gluconate <=> Pyruvate + D-Glyceraldehyde 3-phosphate. 2-Dehydro-3-deoxy-6-phospho-D-gluconate <=> D-Glyceraldehyde 3-phosphate + Pyruvate (R05605, EC 4.1.2.14). Catalysed by 2-dehydro-3-deoxyphosphogluconate aldolase / (4S)-4-hydroxy-2-oxoglutarate aldolase: eda (YPD8_1723).

## Assimilatory sulfate reduction, sulfate => H2S (module M00176, complete in this genome)
1. Sulfate <=> Adenylyl sulfate. ATP + Sulfate <=> Diphosphate + Adenylyl sulfate (R00529, EC 2.7.7.4). Catalysed by sulfate adenylyltransferase subunit 1: cysN (YPD8_2948); sulfate adenylyltransferase subunit 2: cysD (YPD8_2949).
2. Adenylyl sulfate <=> 3'-Phosphoadenylyl sulfate. ATP + Adenylyl sulfate <=> ADP + 3'-Phosphoadenylyl sulfate (R00509, EC 2.7.1.25). Catalysed by adenylylsulfate kinase: YPD8_2947.
3. 3'-Phosphoadenylyl sulfate <=> Sulfite. Thioredoxin + 3'-Phosphoadenylyl sulfate <=> Thioredoxin disulfide + Sulfite + Adenosine 3',5'-bisphosphate (R02021, EC 1.8.4.8). Catalysed by phosphoadenosine phosphosulfate reductase: YPD8_2952.
4. Sulfite <=> Hydrogen sulfide. Hydrogen sulfide + 3 NADP+ + 3 H2O <=> Sulfite + 3 NADPH + 3 H+ (R00858, EC 1.8.1.2). Catalysed by sulfite reductase (NADPH) flavoprotein alpha-component: cysJ (YPD8_2954); sulfite reductase (NADPH) hemoprotein beta-component: cysI (YPD8_2953).

## Dissimilatory nitrate reduction, nitrate => ammonia (module M00530, complete in this genome)
1. Nitrate => Nitrite. Nitrite + Acceptor + H2O <=> Nitrate + Reduced acceptor (R00798, EC 1.7.99.-). Catalysed by nitrate reductase (cytochrome): napA (YPD8_2657); nitrate reductase (cytochrome), electron transfer subunit: napB (YPD8_2656). Alternatively: 2 Ferrocytochrome + Nitrate <=> 2 Ferricytochrome + Nitrite + H2O (R03071, EC 1.9.6.1). Catalysed by nitrate reductase (cytochrome): napA.
2. Nitrite <=> Ammonia. Ammonia + 3 NAD+ + 2 H2O <=> Nitrite + 3 NADH + 3 H+ (R00787, EC 1.7.1.15). Catalysed by nitrite reductase (NADH) large subunit: nirB (YPD8_0148); nitrite reductase (NADH) small subunit: nirD (YPD8_0147).

## Phosphate acetyltransferase-acetate kinase pathway, acetyl-CoA => acetate (module M00579, complete in this genome)
1. Acetyl-CoA <=> Acetyl phosphate. Acetyl-CoA + Orthophosphate <=> CoA + Acetyl phosphate (R00230, EC 2.3.1.8). Catalysed by phosphate acetyltransferase: pta (YPD8_2142).
2. Acetyl phosphate <=> Acetate. ATP + Acetate <=> ADP + Acetyl phosphate (R00315, EC 2.7.2.1). Catalysed by acetate kinase: ackA (YPD8_2143).

## CAM (Crassulacean acid metabolism), dark (module M00168, complete in this genome)
1. Phosphoenolpyruvate + CO2 <=> Oxaloacetate. Orthophosphate + Oxaloacetate <=> H2O + Phosphoenolpyruvate + CO2 (R00345, EC 4.1.1.31). Catalysed by phosphoenolpyruvate carboxylase: YPD8_3463.
2. Oxaloacetate <=> (S)-Malate. (S)-Malate + NAD+ <=> Oxaloacetate + NADH + H+ (R00342, EC 1.1.1.37). Catalysed by malate dehydrogenase: mdh (YPD8_3090).

## Reductive citrate cycle (Arnon-Buchanan cycle) (module M00173, partly present)
1. Acetyl-CoA <=> Pyruvate. 2 Reduced ferredoxin + Acetyl-CoA + CO2 + 2 H+ <=> 2 Oxidized ferredoxin + Pyruvate + CoA (R01196, EC 1.2.7.1). Catalysed by pyruvate-ferredoxin/flavodoxin oxidoreductase: nifJ (YPD8_1434). Alternatively: Pyruvate + CoA + Oxidized flavodoxin <=> Acetyl-CoA + CO2 + Reduced flavodoxin (R10866, EC 1.2.8.1). Catalysed by pyruvate-ferredoxin/flavodoxin oxidoreductase: nifJ.
2. Pyruvate <=> Phosphoenolpyruvate. ATP + Pyruvate + H2O <=> AMP + Phosphoenolpyruvate + Orthophosphate (R00199, EC 2.7.9.2). Catalysed by pyruvate, water dikinase: ppsA (YPD8_1502).
3. Phosphoenolpyruvate <=> Oxaloacetate. Reaction R00345 (YPD8_3463), as in step 1 of module M00168.
4. Oxaloacetate <=> (S)-Malate. Reaction R00342 (mdh), as in step 2 of module M00168.
5. (S)-Malate <=> Fumarate. (S)-Malate <=> Fumarate + H2O (R01082, EC 4.2.1.2). Catalysed by fumarate hydratase, class I: fumA (YPD8_2922); fumarate hydratase, class II: YPD8_1382.
6. Fumarate <=> Succinate. Quinone + Succinate <=> Hydroquinone + Fumarate (R02164, EC 1.3.5.1). Catalysed by succinate dehydrogenase flavoprotein subunit: YPD8_1164; succinate dehydrogenase iron-sulfur subunit: sdhB (YPD8_1162); succinate dehydrogenase membrane anchor subunit: sdhD (YPD8_1165); succinate dehydrogenase flavoprotein subunit: frdA (YPD8_0314); succinate dehydrogenase iron-sulfur subunit: frdB (YPD8_0313); succinate dehydrogenase subunit C: frdC (YPD8_0312); succinate dehydrogenase subunit D: frdD (YPD8_0311).
7. Succinate <=> Succinyl-CoA. ATP + Succinate + CoA <=> ADP + Orthophosphate + Succinyl-CoA (R00405, EC 6.2.1.5). Catalysed by succinyl-CoA synthetase alpha subunit: sucD (YPD8_1158); succinyl-CoA synthetase beta subunit: sucC (YPD8_1159).
8. Succinyl-CoA <=> 2-Oxoglutarate. Reaction R01197. No gene is listed for this step.
9. 2-Oxoglutarate <=> Isocitrate. Isocitrate + NADP+ <=> 2-Oxoglutarate + CO2 + NADPH + H+ (R00267, EC 1.1.1.42). Catalysed by isocitrate dehydrogenase: YPD8_2089.
10. Isocitrate <=> cis-Aconitate. Isocitrate <=> cis-Aconitate + H2O (R01900, EC 4.2.1.3). Catalysed by aconitate hydratase: YPD8_1341; aconitate hydratase 2 / 2-methylisocitrate dehydratase: acnB (YPD8_2999); aconitate hydratase A / 2-methylisocitrate dehydratase: YPD8_1341, acnA (YPD8_1342).
11. cis-Aconitate <=> Citrate. Citrate <=> cis-Aconitate + H2O (R01325, EC 4.2.1.3). Catalysed by aconitate hydratase: YPD8_1341; aconitate hydratase 2 / 2-methylisocitrate dehydratase: acnB; aconitate hydratase A / 2-methylisocitrate dehydratase: YPD8_1341, acnA.
12. Citrate <=> (3S)-Citryl-CoA. Reaction R01322. No gene is listed for this step.
13. (3S)-Citryl-CoA <=> Oxaloacetate + Acetyl-CoA. Reaction R00354. No gene is listed for this step.

## Reductive pentose phosphate cycle (Calvin cycle) (module M00165, partly present)
1. CO2 + D-Ribulose 1,5-bisphosphate <=> 3-Phospho-D-glycerate. Reaction R00024. No gene is listed for this step.
2. 3-Phospho-D-glycerate <=> 3-Phospho-D-glyceroyl phosphate. ATP + 3-Phospho-D-glycerate <=> ADP + 3-Phospho-D-glyceroyl phosphate (R01512, EC 2.7.2.3). Catalysed by phosphoglycerate kinase: pgk (YPD8_0755).
3. 3-Phospho-D-glyceroyl phosphate <=> D-Glyceraldehyde 3-phosphate. D-Glyceraldehyde 3-phosphate + Orthophosphate + NAD+ <=> 3-Phospho-D-glyceroyl phosphate + NADH + H+ (R01061, EC 1.2.1.12). Catalysed by glyceraldehyde 3-phosphate dehydrogenase (phosphorylating): YPD8_1652.
4. D-Glyceraldehyde 3-phosphate <=> Glycerone phosphate (R01015, EC 5.3.1.1). Catalysed by triosephosphate isomerase (TIM): tpiA (YPD8_0081).
5. D-Glyceraldehyde 3-phosphate + Glycerone phosphate <=> D-Fructose 1,6-bisphosphate. D-Fructose 1,6-bisphosphate <=> Glycerone phosphate + D-Glyceraldehyde 3-phosphate (R01068, EC 4.1.2.13). Catalysed by fructose-bisphosphate aldolase, class II: fbaA (YPD8_0756), YPD8_3485.
6. D-Fructose 1,6-bisphosphate <=> D-Fructose 6-phosphate. D-Fructose 1,6-bisphosphate + H2O <=> D-Fructose 6-phosphate + Orthophosphate (R00762, EC 3.1.3.11). Catalysed by fructose-1,6-bisphosphatase II: glpX (YPD8_0085); fructose-1,6-bisphosphatase I: fbp (YPD8_3093).
7. D-Fructose 6-phosphate + D-Glyceraldehyde 3-phosphate <=> D-Erythrose 4-phosphate + D-Xylulose 5-phosphate. Reaction R01067 (tktA, YPD8_2900, YPD8_2901), as in step 1 of module M00007.
8. D-Erythrose 4-phosphate + Glycerone phosphate <=> Sedoheptulose 1,7-bisphosphate. Sedoheptulose 1,7-bisphosphate <=> Glycerone phosphate + D-Erythrose 4-phosphate (R01829, EC 4.1.2.13). Catalysed by fructose-bisphosphate aldolase, class II: fbaA, YPD8_3485.
9. From the product of step 7: D-Erythrose 4-phosphate + D-Fructose 6-phosphate <=> Sedoheptulose 7-phosphate + D-Glyceraldehyde 3-phosphate. Reaction R08575 (talB), as in step 2 of module M00007.
10. From the product of step 8: Sedoheptulose 1,7-bisphosphate <=> Sedoheptulose 7-phosphate. Reaction R01845. No gene is listed for this step.
11. Sedoheptulose 7-phosphate + D-Glyceraldehyde 3-phosphate <=> D-Ribose 5-phosphate + D-Xylulose 5-phosphate. Reaction R01641 (tktA, YPD8_2900, YPD8_2901), as in step 3 of module M00007.
12. D-Ribose 5-phosphate <=> D-Ribulose 5-phosphate. Reaction R01056 (rpiA, rpiB), as in step 5 of module M00007.
13. From the product of step 11: D-Xylulose 5-phosphate <=> D-Ribulose 5-phosphate. Reaction R01529 (rpe), as in step 4 of module M00007.
14. D-Ribulose 5-phosphate <=> D-Ribulose 1,5-bisphosphate. Reaction R01523. No gene is listed for this step.

## Further reactions
Acetyl-CoA <=> Malonyl-CoA. ATP + Acetyl-CoA + HCO3- <=> ADP + Orthophosphate + Malonyl-CoA (R00742, EC 6.4.1.2). Catalysed by acetyl-CoA carboxylase, biotin carboxylase subunit: accC (YPD8_3195); acetyl-CoA carboxylase carboxyl transferase subunit alpha: accA (YPD8_1227); acetyl-CoA carboxylase carboxyl transferase subunit beta: YPD8_2517; acetyl-CoA carboxylase biotin carboxyl carrier protein: accB (YPD8_3194).
3-Hydroxypropionyl-CoA <=> Propenoyl-CoA. 3-Hydroxypropionyl-CoA <=> Propenoyl-CoA + H2O (R03045, EC 4.2.1.17). Catalysed by 3-hydroxyacyl-CoA dehydrogenase / enoyl-CoA hydratase / 3-hydroxybutyryl-CoA epimerase: faoA (YPD8_2537); 3-hydroxyacyl-CoA dehydrogenase / enoyl-CoA hydratase / 3-hydroxybutyryl-CoA epimerase / enoyl-CoA isomerase: fadB (YPD8_3316).
Propenoyl-CoA <=> Propanoyl-CoA. Propanoyl-CoA + NADP+ <=> Propenoyl-CoA + NADPH + H+ (R00919, EC 1.3.1.-). Catalysed by acrylyl-CoA reductase (NADPH): YPD8_3190.
Crotonoyl-CoA <=> (S)-3-Hydroxybutanoyl-CoA. (S)-3-Hydroxybutanoyl-CoA <=> Crotonoyl-CoA + H2O (R03026, EC 4.2.1.17). Catalysed by 3-hydroxyacyl-CoA dehydrogenase / enoyl-CoA hydratase / 3-hydroxybutyryl-CoA epimerase: faoA; 3-hydroxyacyl-CoA dehydrogenase / enoyl-CoA hydratase / 3-hydroxybutyryl-CoA epimerase / enoyl-CoA isomerase: fadB.
(S)-3-Hydroxybutanoyl-CoA <=> Acetoacetyl-CoA. (S)-3-Hydroxybutanoyl-CoA + NAD+ <=> Acetoacetyl-CoA + NADH + H+ (R01975, EC 1.1.1.35). Catalysed by 3-hydroxyacyl-CoA dehydrogenase / enoyl-CoA hydratase / 3-hydroxybutyryl-CoA epimerase: faoA; 3-hydroxyacyl-CoA dehydrogenase / enoyl-CoA hydratase / 3-hydroxybutyryl-CoA epimerase / enoyl-CoA isomerase: fadB.
Acetoacetyl-CoA <=> Acetyl-CoA. 2 Acetyl-CoA <=> CoA + Acetoacetyl-CoA (R00238, EC 2.3.1.16). Catalysed by acetyl-CoA acyltransferase: YPD8_2538, fadA (YPD8_3317).
Acetaldehyde <=> Acetyl-CoA. Acetaldehyde + CoA + NAD+ <=> Acetyl-CoA + NADH + H+ (R00228, EC 1.2.1.10). Catalysed by acetaldehyde dehydrogenase / alcohol dehydrogenase: adhE (YPD8_1632).
Oxaloacetate + Acetyl-CoA <=> Citrate. Citrate + CoA <=> Acetyl-CoA + H2O + Oxaloacetate (R00351, EC 2.3.3.1). Catalysed by citrate synthase: YPD8_1166.
Isocitrate <=> Oxalosuccinate. Isocitrate + NADP+ <=> Oxalosuccinate + NADPH + H+ (R01899, EC 1.1.1.42). Catalysed by isocitrate dehydrogenase: YPD8_2089.
Oxalosuccinate <=> 2-Oxoglutarate. Oxalosuccinate <=> 2-Oxoglutarate + CO2 (R00268, EC 1.1.1.42). Catalysed by isocitrate dehydrogenase: YPD8_2089.
2-Oxoglutarate <=> L-Glutamate. L-Glutamate + NADP+ + H2O <=> 2-Oxoglutarate + Ammonia + NADPH + H+ (R00248, EC 1.4.1.13, 1.4.1.4). Catalysed by glutamate dehydrogenase (NADP+): gdhA (YPD8_3496); glutamate synthase (NADPH) large chain: YPD8_3126; glutamate synthase (NADPH) small chain: gltD (YPD8_3127).
5-Oxopentanoate <=> Glutarate. 5-Oxopentanoate + NAD+ + H2O <=> Glutarate + NADH + H+ (R02401, EC 1.2.1.20). Catalysed by succinate-semialdehyde dehydrogenase / glutarate-semialdehyde dehydrogenase: YPD8_1005, gabD (YPD8_3167).
L-Lysine <=> D-Lysine (R00460, EC 5.1.1.10). Catalysed by amino-acid racemase: YPD8_2526; amino-acid racemase: alr (YPD8_2052).
2-Oxoadipate <=> (R)-2-Hydroxyglutarate. 2-Oxoadipate + Oxygen <=> (R)-2-Hydroxyglutarate + CO2 (R13011, EC 1.13.11.93). Catalysed by 2-oxoadipate dioxygenase/decarboxylase: YPD8_0906.
(R)-2-Hydroxyglutarate <=> 2-Oxoglutarate (R13036, EC 1.1.-.-). Catalysed by (R)-2-hydroxyglutarate dehydrogenase: YPD8_1500.
Glycine <=> L-Serine. 5,10-Methylenetetrahydrofolate + Glycine + H2O <=> Tetrahydrofolate + L-Serine (R00945, EC 2.1.2.1). Catalysed by glycine hydroxymethyltransferase: glyA (YPD8_2404).
Hydroxypyruvate <=> D-Glycerate. D-Glycerate + NAD+ <=> Hydroxypyruvate + NADH + H+ (R01388, EC 1.1.1.81). Catalysed by glyoxylate/hydroxypyruvate/2-ketogluconate reductase: YPD8_3596.
D-Glycerate <=> 2-Phospho-D-glycerate. D-Glycerate + ATP <=> 2-Phospho-D-glycerate + ADP (R08572, EC 2.7.1.165). Catalysed by glycerate 2-kinase: glxK (YPD8_3505).
2-Phospho-D-glycerate <=> Phosphoenolpyruvate. 2-Phospho-D-glycerate <=> Phosphoenolpyruvate + H2O (R00658, EC 4.2.1.11). Catalysed by enolase 1/2/3: eno (YPD8_2958).
alpha-D-Glucose 6-phosphate <=> beta-D-Glucose 6-phosphate (R02739, EC 5.1.3.15). Catalysed by glucose-6-phosphate 1-epimerase: YPD8_1653.
5-Carboxy-2-pentenoyl-CoA <=> (3S)-3-Hydroxyadipyl-CoA. 5-Carboxy-2-pentenoyl-CoA + H2O <=> (3S)-3-Hydroxyadipyl-CoA (R06942, EC 4.2.1.17). Catalysed by 3-hydroxyacyl-CoA dehydrogenase / enoyl-CoA hydratase / 3-hydroxybutyryl-CoA epimerase: faoA; 3-hydroxyacyl-CoA dehydrogenase / enoyl-CoA hydratase / 3-hydroxybutyryl-CoA epimerase / enoyl-CoA isomerase: fadB.
(3S)-3-Hydroxyadipyl-CoA <=> 3-Oxoadipyl-CoA. (3S)-3-Hydroxyadipyl-CoA + NAD+ <=> 3-Oxoadipyl-CoA + NADH + H+ (R06941, EC 1.1.1.35). Catalysed by 3-hydroxyacyl-CoA dehydrogenase / enoyl-CoA hydratase / 3-hydroxybutyryl-CoA epimerase: faoA; 3-hydroxyacyl-CoA dehydrogenase / enoyl-CoA hydratase / 3-hydroxybutyryl-CoA epimerase / enoyl-CoA isomerase: fadB.
3-Oxoadipyl-CoA <=> Succinyl-CoA. Succinyl-CoA + Acetyl-CoA <=> CoA + 3-Oxoadipyl-CoA (R00829, EC 2.3.1.16). Catalysed by acetyl-CoA acyltransferase: YPD8_2538, fadA.
Acetate <=> Acetyl-CoA. ATP + Acetate + CoA <=> AMP + Diphosphate + Acetyl-CoA (R00235, EC 6.2.1.1). Catalysed by acetyl-CoA synthetase: acs (YPD8_0225).
CO2 <=> Formate. CO2 + Hydrogen <=> Formate (R12754, EC 1.17.98.5). Catalysed by formate dehydrogenase (hydrogenase) / hydrogen-dependent carbon dioxide reductase: fdhF (YPD8_0300).
10-Formyltetrahydrofolate <=> 5,10-Methenyltetrahydrofolate. 5,10-Methenyltetrahydrofolate + H2O <=> 10-Formyltetrahydrofolate + H+ (R01655, EC 3.5.4.9). Catalysed by methylenetetrahydrofolate dehydrogenase (NADP+) / methenyltetrahydrofolate cyclohydrolase: folD (YPD8_2475).
5,10-Methenyltetrahydrofolate <=> 5,10-Methylenetetrahydrofolate. 5,10-Methylenetetrahydrofolate + NADP+ <=> 5,10-Methenyltetrahydrofolate + NADPH (R01220, EC 1.5.1.5). Catalysed by methylenetetrahydrofolate dehydrogenase (NADP+) / methenyltetrahydrofolate cyclohydrolase: folD.
5,10-Methylenetetrahydrofolate <=> 5-Methyltetrahydrofolate. 5-Methyltetrahydrofolate + NAD+ <=> 5,10-Methylenetetrahydrofolate + NADH + H+ (R07168, EC 1.5.1.54). Catalysed by methylenetetrahydrofolate reductase (NADH): metF (YPD8_0103), YPD8_0255.
L-Lysine <=> Cadaverine. L-Lysine <=> Cadaverine + CO2 (R00462, EC 4.1.1.18). Catalysed by lysine decarboxylase: YPD8_1588.
(2R)-3-Sulfolactate <=> 3-Sulfopyruvate. (2R)-3-Sulfolactate + NAD+ <=> 3-Sulfopyruvate + NADH + H+ (R07136, EC 1.1.1.37). Catalysed by malate dehydrogenase: mdh.
L-Aspartate <=> 4-Phospho-L-aspartate. ATP + L-Aspartate <=> ADP + 4-Phospho-L-aspartate (R00480, EC 2.7.2.4). Catalysed by aspartate kinase: lysC (YPD8_3270); bifunctional aspartokinase / homoserine dehydrogenase 1: YPD8_0399; bifunctional aspartokinase / homoserine dehydrogenase 2: metL (YPD8_0102).
4-Phospho-L-aspartate <=> L-Aspartate 4-semialdehyde. L-Aspartate 4-semialdehyde + Orthophosphate + NADP+ <=> 4-Phospho-L-aspartate + NADPH + H+ (R02291, EC 1.2.1.11). Catalysed by aspartate-semialdehyde dehydrogenase: asd (YPD8_3476).
Ascorbate <=> L-Ascorbate 6-phosphate. Protein N(pi)-phospho-L-histidine + Ascorbate <=> Protein histidine + L-Ascorbate 6-phosphate (R07671, EC 2.7.1.194). Catalysed by ascorbate PTS system EIIA or EIIAB component: YPD8_2140; ascorbate PTS system EIIC component: ulaA (YPD8_2503).
L-Xylulose 5-phosphate <=> L-Ribulose 5-phosphate. L-Ribulose 5-phosphate <=> L-Xylulose 5-phosphate (R03244, EC 5.1.3.22). Catalysed by L-ribulose-5-phosphate 3-epimerase: sgbU (YPD8_2920).
L-Ribulose 5-phosphate <=> D-Xylulose 5-phosphate (R05850, EC 5.1.3.4). Catalysed by L-ribulose-5-phosphate 4-epimerase: araD (YPD8_1350), araD (YPD8_2913).
3-Oxopropanoate <=> Acetyl-CoA. 3-Oxopropanoate + CoA + NAD+ <=> Acetyl-CoA + CO2 + NADH + H+ (R00705, EC 1.2.1.18, 1.2.1.27). Catalysed by malonate-semialdehyde dehydrogenase (acetylating) / methylmalonate-semialdehyde dehydrogenase: YPD8_2253.
3-Oxopropanoate <=> Acetyl-CoA. 3-Oxopropanoate + CoA + NADP+ <=> Acetyl-CoA + CO2 + NADPH + H+ (R00706, EC 1.2.1.18). Catalysed by malonate-semialdehyde dehydrogenase (acetylating) / methylmalonate-semialdehyde dehydrogenase: YPD8_2253.
D-Fructose 6-phosphate <=> D-Fructose 1,6-bisphosphate. ATP + D-Fructose 6-phosphate <=> ADP + D-Fructose 1,6-bisphosphate (R00756, EC 2.7.1.11). Catalysed by 6-phosphofructokinase 1: pfkA (YPD8_0074).
6-Phospho-D-gluconate <=> 2-Dehydro-3-deoxy-6-phospho-D-gluconate. 6-Phospho-D-gluconate <=> 2-Dehydro-3-deoxy-6-phospho-D-gluconate + H2O (R02036, EC 4.2.1.12). Catalysed by phosphogluconate dehydratase: YPD8_2173.
Oxaloacetate <=> Phosphoenolpyruvate. ATP + Oxaloacetate <=> ADP + Phosphoenolpyruvate + CO2 (R00341, EC 4.1.1.49). Catalysed by phosphoenolpyruvate carboxykinase (ATP): pckA (YPD8_0125).
(S)-Malate <=> Pyruvate + CO2. (S)-Malate + NADP+ <=> Pyruvate + CO2 + NADPH + H+ (R00216, EC 1.1.1.40). Catalysed by malate dehydrogenase (oxaloacetate-decarboxylating)(NADP+): YPD8_2653.
(Z)-But-2-ene-1,2,3-tricarboxylate <=> (2S,3R)-3-Hydroxybutane-1,2,3-tricarboxylate. (2S,3R)-3-Hydroxybutane-1,2,3-tricarboxylate <=> (Z)-But-2-ene-1,2,3-tricarboxylate + H2O (R04425, EC 4.2.1.99). Catalysed by aconitate hydratase 2 / 2-methylisocitrate dehydratase: acnB; aconitate hydratase A / 2-methylisocitrate dehydratase: YPD8_1341, acnA.
Glycolate <=> Glyoxylate. Glycolate + NADP+ <=> Glyoxylate + NADPH + H+ (R00465, EC 1.1.1.79). Catalysed by glyoxylate/hydroxypyruvate/2-ketogluconate reductase: YPD8_3596.
(S)-Malate <=> Glyoxylate. (S)-Malate + CoA <=> Acetyl-CoA + H2O + Glyoxylate (R00472, EC 2.3.3.9). Catalysed by malate synthase: aceB (YPD8_3279).
Pyruvate <=> Phosphoenolpyruvate. ATP + Pyruvate <=> ADP + Phosphoenolpyruvate (R00200, EC 2.7.1.40). Catalysed by pyruvate kinase: pykF (YPD8_1488), pykA (YPD8_1726).
Pyruvate <=> Acetyl-CoA. Pyruvate + CoA + NAD+ <=> Acetyl-CoA + CO2 + NADH + H+ (R00209, EC 1.2.1.104). Catalysed by pyruvate dehydrogenase E1 component: aceE (YPD8_3003); dihydrolipoyl dehydrogenase: YPD8_3001, YPD8_3453; pyruvate dehydrogenase E2 component (dihydrolipoyllysine-residue acetyltransferase): aceF (YPD8_3002).
Pyruvate <=> Acetyl-CoA. Acetyl-CoA + Formate <=> CoA + Pyruvate (R00212, EC 2.3.1.54). Catalysed by formate C-acetyltransferase: pflB (YPD8_0919).
Pyruvate + Succinate semialdehyde <=> 2,4-Dihydroxyhept-2-enedioate. Succinate semialdehyde + Pyruvate <=> 2,4-Dihydroxyhept-2-enedioate (R01647, EC 4.1.2.52). Catalysed by 4-hydroxy-2-oxoheptanedioate aldolase: hpaI (YPD8_1989).
Succinate semialdehyde <=> Succinate. Succinate semialdehyde + NAD+ + H2O <=> Succinate + NADH + H+ (R00713, EC 1.2.1.16). Catalysed by succinate-semialdehyde dehydrogenase / glutarate-semialdehyde dehydrogenase: YPD8_1005, gabD.
Succinate semialdehyde <=> Succinate. Succinate semialdehyde + NADP+ + H2O <=> Succinate + NADPH + H+ (R00714, EC 1.2.1.16, 1.2.1.79). Catalysed by succinate-semialdehyde dehydrogenase / glutarate-semialdehyde dehydrogenase: YPD8_1005, gabD.
L-Glutamate <=> L-Glutamine. 2 L-Glutamate + NADP+ <=> L-Glutamine + 2-Oxoglutarate + NADPH + H+ (R00114, EC 1.4.1.13). Catalysed by glutamate synthase (NADPH) large chain: YPD8_3126; glutamate synthase (NADPH) small chain: gltD.
2-Oxoglutarate <=> Succinyl-CoA. 2-Oxoglutarate + CoA + NAD+ <=> Succinyl-CoA + CO2 + NADH + H+ (R08549, EC 1.2.1.105). Catalysed by 2-oxoglutarate dehydrogenase E1 component: sucA (YPD8_1161); dihydrolipoyl dehydrogenase: YPD8_3001, YPD8_3453; 2-oxoglutarate dehydrogenase E2 component (dihydrolipoamide succinyltransferase): sucB (YPD8_1160).
4-Aminobutanoate <=> Succinate semialdehyde. 4-Aminobutanoate + 2-Oxoglutarate <=> Succinate semialdehyde + L-Glutamate (R01648, EC 2.6.1.19). Catalysed by 4-aminobutyrate aminotransferase: goaG (YPD8_2457).
L-Glutamate <=> L-Glutamyl-tRNA(Glu). tRNA(Glu) + L-Glutamate + ATP <=> L-Glutamyl-tRNA(Glu) + Diphosphate + AMP (R05578, EC 6.1.1.17). Catalysed by glutamyl-tRNA synthetase: gltX (YPD8_2609).
L-Glutamyl-tRNA(Glu) <=> (S)-4-Amino-5-oxopentanoate. L-Glutamyl-tRNA(Glu) + NADPH + H+ <=> (S)-4-Amino-5-oxopentanoate + tRNA(Glu) + NADP+ (R04109, EC 1.2.1.70). Catalysed by glutamyl-tRNA reductase: hemA (YPD8_1769).
(S)-4-Amino-5-oxopentanoate <=> 5-Aminolevulinate. 5-Aminolevulinate <=> (S)-4-Amino-5-oxopentanoate (R02272, EC 5.4.3.8). Catalysed by glutamate-1-semialdehyde 2,1-aminomutase: hemL (YPD8_2970).
5-Aminolevulinate <=> Porphobilinogen. 2 5-Aminolevulinate <=> Porphobilinogen + 2 H2O (R00036, EC 4.2.1.24). Catalysed by porphobilinogen synthase: hemB (YPD8_3321).
Porphobilinogen <=> Hydroxymethylbilane. 4 Porphobilinogen + H2O <=> Hydroxymethylbilane + 4 Ammonia (R00084, EC 2.5.1.61). Catalysed by hydroxymethylbilane synthase: hemC (YPD8_3395).
Hydroxymethylbilane <=> Uroporphyrinogen III. Hydroxymethylbilane <=> Uroporphyrinogen III + H2O (R03165, EC 4.2.1.75). Catalysed by uroporphyrinogen-III synthase: hemD (YPD8_3396).
Uroporphyrinogen III <=> Precorrin 2. 2 S-Adenosyl-L-methionine + Uroporphyrinogen III <=> 2 S-Adenosyl-L-homocysteine + Precorrin 2 (R03194, EC 2.1.1.107). Catalysed by uroporphyrin-III C-methyltransferase / precorrin-2 dehydrogenase / sirohydrochlorin ferrochelatase: cysG (YPD8_0145), cysG (YPD8_2950); uroporphyrin-III C-methyltransferase: hemX (YPD8_3397).
Precorrin 2 <=> Sirohydrochlorin. Precorrin 2 + NAD+ <=> Sirohydrochlorin + NADH + H+ (R03947, EC 1.3.1.76). Catalysed by uroporphyrin-III C-methyltransferase / precorrin-2 dehydrogenase / sirohydrochlorin ferrochelatase: cysG.
Isocitrate <=> Glyoxylate. Isocitrate <=> Succinate + Glyoxylate (R00479, EC 4.1.3.1). Catalysed by isocitrate/methylisocitrate lyase: aceA (YPD8_3278).
